1776045.0 (lanl/friendlyNets): Reactions with no subsystem (part 2 of 2)
Organism: Clostridium sp. C105KSO13
195 reactions and 192 genes.

- Maltose + Maltohexaose <-> Maltoheptaose + D-Glucose in the cytosol. Amylomaltase (maltohexaose) (EC 2.4.1.25), encoded by WP_089983344.1.
- 1,2-ditetradec-7-enoyl-sn-glycerol 3-phosphate + CTP -> CDP-1,2-ditetradec-7-enoylglycerol + PPi + H+ in the cytosol. CDP-diacylglycerol synthetase (n-C14:1) (EC 2.7.7.41), encoded by WP_089983372.1.
- 7-methyl-3-hydroxy-octanoyl-ACP <-> 7-methyl-trans-oct-2-enoyl-ACP + H2O in the cytosol. 7-methyl-3-hydroxy-octanoyl-ACP hydro-lyase (EC 4.2.1.0), encoded by WP_089982944.1.
- TTP + NAD -> dTDP + NADP + H+ in the cytosol. NAD kinase (dTTP) (EC 2.7.1.23), encoded by WP_089984370.1.
- gly-pro-L + H2O -> L-Proline + Glycine in the cytosol. methionyl aminopeptidase, encoded by WP_089985680.1 or WP_089983953.1 or WP_089985680.1 or WP_089983953.1 or WP_089982452.1 or WP_089983386.1 or WP_089983681.1 or WP_089982583.1.
- 1,2-diisotetradecanoyl-sn-glycerol 3-phosphate + CTP -> CDP-1,2-diisotetradecanoylglycerol + PPi + H+ in the cytosol. isotetradecanoyl-phosphatidate cytidylyltransferase (EC 2.7.7.41), encoded by WP_089983372.1.
- L-Lactate + Ubiquinone-8 -> Ubiquinol-8 + Pyruvate in the cytosol. lactate oxidation (EC 1.1.2.3), encoded by WP_089985470.1 or WP_089985227.1.
- UTP + Pyruvate -> UDP + Phosphoenolpyruvate + H+ in the cytosol. UTP:pyruvate 2-O-phosphotransferase (EC 2.7.1.40), encoded by WP_089984234.1 or WP_089983687.1.
- Reducedferredoxin + CO2 + Acetyl-CoA + H+ <-> Oxidizedferredoxin + CoA + Pyruvate in the cytosol. pyruvate ferredoxin oxidoreductase (EC 1.2.7.1), encoded by WP_089984031.1.
- Pyruvate + CTP -> Phosphoenolpyruvate + H+ + CDP in the cytosol. CTP:pyruvate 2-O-phosphotransferase (EC 2.7.1.40), encoded by WP_089984234.1 or WP_089983687.1.
- H2O + ATP + CO2 + Pyruvate -> ADP + Phosphate + Oxaloacetate + 2 H+ in the cytosol. pyruvate carboxylase, no gene assigned.
- Indolepyruvate + CoA + Oxidizedferredoxin <-> S-2-(Indol-3-yl)acetyl-CoA + CO2 + Reducedferredoxin in the cytosol. 3-(indol-3-yl)pyruvate:ferredoxin oxidoreductase (decarboxylating,CoA-indole-acetylating) (EC 1.2.7.8), encoded by WP_089985100.1 or WP_089983219.1 or WP_089985574.1 or WP_089983218.1.
- Diglucosyl-1,2 diisoheptadecanoylglycerol + 24 CDPglycerol <-> Isoheptadecanoyllipoteichoic acid (n=24), linked, unsubstituted + 24 CMP + 24 H+ in the cytosol. isoheptadecanoyl-lipoteichoic acid synthesis (n=24), linked, unsubstituted (EC 2.7.8.12), encoded by WP_089983572.1.
- Undecaprenyl-diphospho-N-acetylmuramoyl-(N-acetylglucosamine)-L-alanyl-D-glutamyl-L-lysyl-D-alanyl-D-alanine + ATP + NH3 -> Undecaprenyl-diphospho-N-acetylmuramoyl-(N-acetylglucosamine)-L-alanyl-D-glutaminyl-L-lysyl-D-alanyl-D-alanine + ADP + Phosphate + H+ in the cytosol. Undecaprenyl-diphospho-N-acetylmuramoyl-(N-acetylglucosamine)- (EC 6.3.1.2), encoded by WP_089982150.1.
- H+ + dATP + GMP <-> GDP + dADP in the cytosol. guanylate kinase (GMP:dATP), encoded by WP_089984272.1.
- 6-methyl-3-hydroxy-octanoyl-ACP <-> 6-methyl-trans-oct-2-enoyl-ACP + H2O in the cytosol. 6-methyl-3-hydroxy-octanoyl-ACP hydro-lyase (EC 4.2.1.0), encoded by WP_089982944.1.
- -> RNA transcription in the cytosol. RNA transcription, encoded by (WP_089983682.1 or WP_089983683.1) and WP_089983007.1 and WP_089984248.1 and WP_089985394.1 and WP_089983511.1 and WP_089982792.1 and (WP_089983682.1 or WP_089983683.1) and WP_089984295.1.
- two linked disacharide pentapeptide and tetrapeptide murein units (uncrosslinked, middle of chain) + H2O <-> D-Alanine + two linked disacharide tetrapeptide murein units (uncrosslinked, middle of chain) in the cytosol. murein D,D-carboxypeptidase (murein5p4p) (periplasm) (EC 3.4.16.4), encoded by WP_089984411.1 or WP_089983042.1 or WP_089984402.1 or WP_089983459.1 or WP_242862901.1.
- two disacharide linked murein units, pentapeptide crosslinked tetrapeptide (A2pm->D-ala) (middle of chain) + H2O <-> D-Alanine + two disacharide linked murein units, tetrapeptide corsslinked tetrapeptide (A2pm->D-ala) (middle of chain) in the cytosol. murein D,D-carboxypeptidase (murein5px4p) (periplasm) (EC 3.4.16.4), encoded by WP_089984411.1 or WP_089983042.1 or WP_089984402.1 or WP_089983459.1 or WP_242862901.1.
- 45 ATP + 45 D-Alanine + Prenol-45n teichoic acid -> 45 PPi + 45 AMP + 90 H+ + Prenol-45n teichoic acid-alanine substituted in the cytosol. D-alanine-poly(phosphoribitol) ligase (EC 6.1.1.13), no gene assigned.
- 24 ATP + 24 D-Alanine + Stearoyllipoteichoic acid (n=24), linked, unsubstituted -> 24 PPi + 24 AMP + 48 H+ + Stearoyllipoteichoic acid (n=24), linked, D-alanine substituted in the cytosol. stearoyl-lipoteichoic acid synthesis (n=24), unlinked, D-alanine substituted, no gene assigned.
- two disacharide linked murein units, tetrapeptide corsslinked tetrapeptide (A2pm->D-ala) (middle of chain) + H2O <-> two linked disacharide tetrapeptide murein units (uncrosslinked, middle of chain) in the cytosol. murein D,D-endopeptidase (murein4px4p) (periplasm), encoded by WP_089984411.1 or WP_089983042.1 or WP_089984402.1 or WP_089983459.1 or WP_242862901.1.
- (R)-3-hydroxy-cis-vacc-11-enoyl-[acyl-carrier protein] <-> trans-3-cis-11-vacceoyl-[acyl-carrier protein] + H2O in the cytosol. 3-hydroxyacyl-[acyl-carrier-protein] dehydratase (n-C18:1) (EC 4.2.1.61), encoded by WP_089982944.1.
- 1,2-didodecanoyl-sn-glycerol 3-phosphate + CTP -> CDP-1,2-didodecanoylglycerol + PPi + H+ in the cytosol. CDP-diacylglycerol synthetase (n-C12:0) (EC 2.7.7.41), encoded by WP_089983372.1.
- Aminoacetaldehyde + H2O + NAD -> NADH + Glycine + 2 H+ in the cytosol. aldehyde dehydrogenase (aminoacetaldehyde, NAD), encoded by WP_089984582.1.
- Ala-Leu + H2O -> L-Alanine + L-Leucine in the cytosol. aminopeptidase (EC 3.4.13.18), encoded by WP_089985680.1 or WP_089983953.1 or WP_089985680.1 or WP_089983953.1 or WP_089982452.1 or WP_089983386.1 or WP_089983681.1 or WP_089982583.1.
- Diglucosyl-1,2 diisotetradecanoylglycerol + 24 CDPglycerol <-> Isotetradecanoyllipoteichoic acid (n=24), linked, unsubstituted + 24 CMP + 24 H+ in the cytosol. isotetradecanoyl-lipoteichoic acid synthesis (n=24), linked, unsubstituted (EC 2.7.8.12), encoded by WP_089983572.1.
- -> Protein biosynthesis in the cytosol. Protein biosynthesis, encoded by WP_089983934.1 or WP_089983690.1 or (WP_089983996.1 and WP_089983428.1 and WP_089982699.1 and WP_089982631.1 and WP_089985176.1 and (WP_242862758.1 or WP_089983736.1) and WP_089982816.1 and WP_089985543.1 and WP_089982801.1 and WP_089982803.1 and WP_089982581.1 and WP_004054229.1 and WP_089982806.1 and WP_089985245.1 and WP_089985198.1 and WP_089982795.1 and WP_089984184.1 and (WP_089984709.1 or WP_089983997.1) and WP_089982812.1 and WP_089984246.1 and WP_009004123.1 and WP_089982815.1 and WP_004607300.1 and WP_089984712.1 and WP_089984183.1 and WP_089982819.1 and WP_089983762.1 and WP_089984178.1 and WP_089982554.1 and WP_089982809.1 and WP_089984714.1 and WP_089983006.1 and WP_089983500.1 and WP_089982781.1 and WP_089982817.1 and WP_089984710.1 and WP_089982807.1 and WP_089983044.1 and WP_089982800.1 and WP_089984926.1 and WP_089982818.1 and WP_176699218.1 and WP_089983693.1 and WP_176699186.1 and WP_089982813.1 and WP_089984020.1 and WP_074180230.1 and WP_089982810.1 and WP_089983335.1 and WP_089983689.1 and WP_089982804.1 and WP_089983887.1 and WP_089982805.1 and WP_089982633.1 and WP_089982796.1 and WP_207644094.1 and WP_089984311.1 and WP_089984347.1 and WP_089982802.1 and WP_089982791.1 and WP_089982793.1 and WP_089982183.1 and WP_089985065.1 and WP_025657513.1 and WP_089983669.1 and WP_089984310.1 and WP_089982794.1 and WP_089982814.1 and WP_089983018.1 and WP_089982811.1 and WP_089985546.1 and WP_089982808.1) or WP_089983688.1 or WP_089983990.1.
- GDP-L-rhamnose + NADP <-> GDP-4-oxo-L-rhamnose + NADPH + H+ in the cytosol. dTDP-6-deoxy-L-mannose:NADP+ 4-oxidoreductase (EC 1.1.1.133), encoded by WP_089983586.1.
- Glyoxalate + H2O + NAD <-> Oxalate + NADH + 2 H+ in the cytosol. aldehyde dehydrogenase (glyoxylate, NAD), encoded by WP_089984582.1.
- 1,2-dihexadec-9-enoyl-sn-glycerol 3-phosphate + CTP -> CDP-1,2-dihexadec-9-enoylglycerol + PPi + H+ in the cytosol. CDP-diacylglycerol synthetase (n-C16:1) (EC 2.7.7.41), encoded by WP_089983372.1.
- 1,2-dianteisopentadecanoyl-sn-glycerol 3-phosphate + CTP -> PPi + H+ + CDP-1,2-dianteisopentadecanoylglycerol in the cytosol. anteisopentadecanoyl-phosphatidate cytidylyltransferase (EC 2.7.7.41), encoded by WP_089983372.1.
- N-Acetyl-D-glucosamine(anhydrous)N-Acetylmuramyl-tripeptide + H2O <-> L-alanine-D-glutamate-meso-2,6-diaminoheptanedioate + N-Acetyl-D-glucosamine(anhydrous)N-Acetylmuramic acid in the cytosol. N-Acetyl-D-glucosamine(anhydrous)N-Acetylmuramyl-tripeptide amidase, encoded by WP_089982966.1 or WP_089985662.1 or WP_089982407.1 or WP_242862849.1.
- 1,6-anhydrous-N-Acetylmuramyl-tripeptide + H2O <-> 1,6-anhydrous-N-Acetylmuramate + L-alanine-D-glutamate-meso-2,6-diaminoheptanedioate in the cytosol. anhydrous-N-Acetylmuramyl-tripeptide amidase, encoded by WP_089982966.1 or WP_089985662.1 or WP_089982407.1 or WP_242862849.1.
- 1,6-anhydrous-N-Acetylmuramyl-tetrapeptide + H2O <-> L-alanine-D-glutamate-meso-2,6-diaminoheptanedioate-D-alanine + 1,6-anhydrous-N-Acetylmuramate in the cytosol. anhydrous-N-Acetylmuramyl-tetrapeptide amidase, encoded by WP_089982966.1 or WP_089985662.1 or WP_089982407.1 or WP_242862849.1.
- N-Acetyl-D-glucosamine(anhydrous)N-Acetylmuramyl-tetrapeptide + H2O <-> L-alanine-D-glutamate-meso-2,6-diaminoheptanedioate-D-alanine + N-Acetyl-D-glucosamine(anhydrous)N-Acetylmuramic acid in the cytosol. N-Acetyl-D-glucosamine(anhydrous)N-Acetylmuramyl-tetrapeptide amidase, encoded by WP_089982966.1 or WP_089985662.1 or WP_089982407.1 or WP_242862849.1.
- 2-Acyl-sn-glycero-3-phosphoglycerol tetradec-7-enoyl + H2O -> H+ + Glycerophosphoglycerol + tetradecenoate in the cytosol. Lysophospholipase L2 (2-acylglycerophosphoglycerol, n-C14:1) (EC 3.1.1.5), encoded by WP_089983880.1.
- 1-Deoxy-D-xylulose + ATP -> ADP + H+ + 1-deoxy-D-xylulose5-phosphate in the cytosol. 1-Deoxy-D-xylulose kinase (EC 2.7.1.-), encoded by WP_089983778.1 or WP_089983278.1 or WP_089984811.1 or WP_089982636.1 or WP_089982867.1 or WP_089985222.1.
- D-Fructose + ATP -> ADP + H+ + D-fructose-6-phosphate in the cytosol. ATP:D-fructose 6-phosphotransferase (EC 2.7.1.1, 2.7.1.4), encoded by WP_089982147.1.
- D-glucose-6-phosphate <-> D-fructose-6-phosphate in the cytosol. D-glucose-6-phosphate aldose-ketose-isomerase (EC 5.3.1.9), encoded by WP_089983871.1.
- Octadecenoyl-ACP + H+ + 1-octadec-11-enoyl-sn-glycerol 3-phosphate -> 1,2-dioctadec-11-enoyl-sn-glycerol 3-phosphate + ACP in the cytosol. 1-octadec-7-enoyl-sn-glycerol 3-phosphate O-acyltransferase (n-C18:1) (EC 2.3.1.51), encoded by WP_089982862.1.
- CTP + 1,2-dioctadec-11-enoyl-sn-glycerol 3-phosphate -> PPi + H+ + CDP-1,2-dioctadec-11-enoylglycerol in the cytosol. CDP-diacylglycerol synthetase (n-C18:1) (EC 2.7.7.41), encoded by WP_089983372.1.
- 13-methyl-3-hydroxy-tetra-decanoyl-ACP <-> 13-methyl-trans-tetra-dec-2-enoyl-ACP + H2O in the cytosol. 13-methyl-3-hydroxy-tetra-decanoyl-ACP hydro-lyase (EC 4.2.1.0), encoded by WP_089982944.1.
- 1,2-dianteisoheptadecanoyl-sn-glycerol 3-phosphate + CTP -> CDP-1,2-dianteisoheptadecanoylglycerol + PPi + H+ in the cytosol. anteisoheptadecanoyl-phosphatidate cytidylyltransferase (EC 2.7.7.41), encoded by WP_089983372.1.
- R-3-Hydroxyoctadecanoyl-acyl-carrierprotein- <-> trans-octadec-2-enoyl-[acyl-carrier protein] + H2O in the cytosol. 3-hydroxyacyl-[acyl-carrier-protein] dehydratase (n-C18:0) (EC 4.2.1.61), encoded by WP_089982944.1.
- hexadecanoyl-acp + Malonyl-acyl-carrierprotein- -> CO2 + ACP + 3-Oxooctodecanoyl-ACP in the cytosol. 3-Oxooctodecanoyl-ACP:malonyl-[acyl-carrier-protein] C-acyltransferase (decarboxylating) (EC 2.3.1.0), encoded by WP_089982946.1.
- 3-Oxooctodecanoyl-ACP + NADPH + H+ <-> 3-Hydroxyoctodecanoyl-ACP + NADP in the cytosol. 3-Hydroxyoctodecanoyl-ACP:NADP+ oxidoreductase (EC 1.1.1.0), encoded by WP_089982947.1.
- 3-Hydroxyoctodecanoyl-ACP <-> trans-Octodec-2-enoyl-ACP + H2O in the cytosol. trans-Octodec-2-enoyl-ACP hydro-lyase (EC 4.2.1.0), encoded by WP_089982944.1.
- Menaquinone 8 + L-Lactate -> Menaquinol 8 + Pyruvate in the cytosol. L-Lactate dehydrogenase (menaquinone) (EC 1.1.2.3), encoded by WP_089985470.1 or WP_089985227.1.
- Diglucosyl-1,2 dianteisopentadecanoylglycerol + 24 CDPglycerol <-> Anteisopentadecanoyllipoteichoic acid (n=24), linked, unsubstituted + 24 CMP + 24 H+ in the cytosol. anteisopentadecanoyl-lipoteichoic acid synthesis (n=24), linked, unsubstituted (EC 2.7.8.12), encoded by WP_089983572.1.
- 9-methyl-3-hydroxy-decanoyl-ACP <-> 9-methyl-trans-dec-2-enoyl-ACP + H2O in the cytosol. 9-methyl-3-hydroxy-decanoyl-ACP hydro-lyase (EC 4.2.1.0), encoded by WP_089982944.1.
- Diglucosyl-1,2 dianteisoheptadecanoylglycerol + 24 CDPglycerol <-> Anteisoheptadecanoyllipoteichoic acid (n=24), linked, unsubstituted + 24 CMP + 24 H+ in the cytosol. anteisoheptadecanoyl-lipoteichoic acid synthesis (n=24), linked, unsubstituted (EC 2.7.8.12), encoded by WP_089983572.1.
- 2-Acyl-sn-glycero-3-phosphoethanolamine tetradec-7-enoyl + H2O -> H+ + Glycerophosphoethanolamine + tetradecenoate in the cytosol. Lysophospholipase L2 (2-acylglycerophosphoethanolamine, n-C14:1) (EC 3.1.1.5), encoded by WP_089983880.1.
- Malonate + H+ -> CO2 + Acetate in the cytosol. malonate carboxy-lyase (biotin-independent/biotin-dependent) (EC 4.1.1.88, 4.1.1.89), encoded by WP_089985032.1.
- 1,2-dihexadecanoyl-sn-glycerol 3-phosphate + CTP -> PPi + H+ + CDP-1,2-dihexadecanoylglycerol in the cytosol. CDP-diacylglycerol synthetase (n-C16:0) (EC 2.7.7.41), encoded by WP_089983372.1.
- Isopentenyldiphosphate + pendp -> PPi + H+ + all-trans-Hexaprenyl diphosphate in the cytosol. PPTT (EC 2.5.1.-, 2.5.1.33), encoded by WP_089984173.1 or WP_089984177.1.
- Isopentenyldiphosphate + all-trans-Hexaprenyl diphosphate -> all-trans-Heptaprenyl diphosphate + PPi + H+ in the cytosol. trans-hexaprenyltranstransferase (EC 2.5.1.-, 2.5.1.30), encoded by WP_089984177.1 and WP_089984173.1.
- Isopentenyldiphosphate + all-trans-Heptaprenyl diphosphate -> Farnesylfarnesylgeraniol + PPi + H+ in the cytosol. rxn12008 (EC 2.5.1.-), no gene assigned.
- Diglucosyl-1,2 diisopentadecanoylglycerol + 24 CDPglycerol <-> Isopentadecanoyllipoteichoic acid (n=24), linked, unsubstituted + 24 CMP + 24 H+ in the cytosol. isopentadecanoyl-lipoteichoic acid synthesis (n=24), linked, unsubstituted (EC 2.7.8.12), encoded by WP_089983572.1.
- H2O + H+ + L-2-Lysophosphatidylethanolamine -> Glycerophosphoethanolamine + ocdca in the cytosol. Lysophospholipase L1 (2-acylglycerophosphoethanolamine, n-C18:0) (periplasm) (EC 3.1.1.5), encoded by WP_089983880.1.
- 1,2-diisopentadecanoyl-sn-glycerol 3-phosphate + CTP -> PPi + H+ + CDP-1,2-diisopentadecanoylglycerol in the cytosol. isopentadecanoyl-phosphatidate cytidylyltransferase (EC 2.7.7.41), encoded by WP_089983372.1.
- 2-tetradec-7-enoyl-sn-glycerol 3-phosphate + H2O -> 2 H+ + Glycerol-3-phosphate + tetradecenoate in the cytosol. Lysophospholipase L2 (2-acylglycerophosphotidate, n-C14:1) (EC 3.1.1.5), encoded by WP_089983880.1.
- three disacharide linked murein units (tetrapeptide crosslinked tetrapeptide (A2pm->D-ala) & tetrapeptide corsslinked tetrapeptide (A2pm->D-ala)) (middle of chain) + H2O <-> three disacharide linked murein units (tetrapeptide crosslinked tetrapeptide (A2pm->D-ala), one uncrosslinked tetrapaptide) (middle of chain) in the cytosol. murein D,D-endopeptidase (murein4px4px4p) (periplasm), encoded by WP_089984411.1 or WP_089983042.1 or WP_089984402.1 or WP_089983459.1 or WP_242862901.1.
- Diglucosyl-1,2 dimyristoylglycerol + 24 CDPglycerol <-> Myristoyllipoteichoic acid (n=24), linked, unsubstituted + 24 CMP + 24 H+ in the cytosol. myristoyl-lipoteichoic acid synthesis (n=24), linked, unsubstituted (EC 2.7.8.12), encoded by WP_089983572.1.
- ATP + NH3 + Undecaprenyl-diphospho-N-acetylmuramoyl--N-acetylglucosamine-L-ala-D-glu-meso-2-6-diaminopimeloyl-D-ala-D-ala -> Undecaprenyl-diphospho-N-acetylmuramoyl-(N-acetylglucosamine)-L-alanyl-D-glutaminyl-meso-2,6-diaminopimeloyl-D-alanyl-D-alanine + ADP + Phosphate + H+ in the cytosol. Undecaprenyl-diphospho-N-acetylmuramoyl-(N-acetylglucosamine)- (EC 6.3.1.2), encoded by WP_089982150.1.
- N-Acetyl-beta-D-mannosaminyl-1,4-N-acetyl-D- glucosaminyldiphosphoundecaprenol + 45 CDPglycerol <-> 45 CMP + 45 H+ + Prenol-45n teichoic acid in the cytosol. CDP-glycerol:poly(glycerophosphate) glycerophosphotransferase (EC 2.7.8.12), encoded by WP_089983572.1.
- 45 UDP-glucose + Prenol-45n teichoic acid -> 45 UDP + Prenol-45n teichoic acid-glucose substituted in the cytosol. Poly(glycerol-phosphate) alpha-glucosyltransferase (EC 2.4.1.52), no gene assigned.
- Phosphate + Maltohexaose <-> Glucose-1-phosphate + Maltopentaose in the cytosol. Maltodextrin phosphorylase (maltohexaose), encoded by WP_242862804.1 or WP_089983348.1.
- Maltopentaose + Phosphate <-> Glucose-1-phosphate + Maltotetraose in the cytosol. Maltodextrin phosphorylase (maltopentaose), encoded by WP_242862804.1 or WP_089983348.1.
- Phosphate + Glycogen <-> Glucose-1-phosphate + glycogen(n-1) in the cytosol. 1,4-alpha-glucan-branching enzyme, encoded by WP_242862804.1 or WP_089983348.1.
- glycogen(n-1) + ADPglucose <-> Glycogen + ADP in the cytosol. glycogen synthase (ADPGlc) (EC 2.4.1.21), encoded by WP_089984380.1.
- (R)-3-hydroxy-cis-myristol-7-eoyl-[acyl-carrier protein] <-> trans-3-cis-7-myristoleoyl-[acyl-carrier protein] + H2O in the cytosol. 3-hydroxyacyl-[acyl-carrier-protein] dehydratase (n-C14:1) (EC 4.2.1.61), encoded by WP_089982944.1.
- Diglucosyl-1,2 dipalmitoylglycerol + 24 CDPglycerol <-> Palmitoyllipoteichoic acid (n=24), linked, unsubstituted + 24 CMP + 24 H+ in the cytosol. palmitoyl-lipoteichoic acid synthesis (n=24), linked, unsubstituted (EC 2.7.8.12), encoded by WP_089983572.1.
- H2O + Cystathionine -> NH3 + Pyruvate + Homocysteine in the cytosol. Cystathionine L-homocysteine-lyase (deaminating) (EC 4.4.1.8), encoded by WP_089984580.1.
- 1,2-diisoheptadecanoyl-sn-glycerol 3-phosphate + CTP -> PPi + H+ + CDP-1,2-diisoheptadecanoylglycerol in the cytosol. isoheptadecanoyl-phosphatidate cytidylyltransferase (EC 2.7.7.41), encoded by WP_089983372.1.
- 2-Oxobutyrate + 2-Hydroxyethyl-ThPP <-> TPP + 2-Aceto-2-hydroxybutanoate in the cytosol. (S)-2-Aceto-2-hydroxybutanoate pyruvate-lyase (carboxylating) (EC 2.2.1.6), encoded by (WP_089984289.1 or WP_089984005.1) and (WP_089985425.1 or WP_089984004.1).
- NAD + 4-(Phosphonooxy)-threonine -> 3-Amino-2-oxopropyl phosphate + NADH + CO2 in the cytosol. 4-(phosphonooxy)threonine:NAD oxidoreductase (EC 1.1.1.262), encoded by WP_089982688.1.
- Reduced-Flavoproteins + 2 Cbi(II) + 2 ATP <-> Oxidized-Flavoproteins + 3 H+ + 2 Triphosphate + 2 Adenosyl cobinamide in the cytosol. rxn42230_c0 (EC 2.5.1.17), encoded by WP_089983475.1 or WP_089983306.1.
- AMP + Triphosphate <-> ADP + PPi in the cytosol. adenylate kinase (Inorganic triphosphate), encoded by WP_089982798.1.
- 5-Hydroxyisourate + H2O -> CO2 + H+ + (R)-Allantoin in the cytosol. rxn04132, no gene assigned.
- H2O + 5-Hydroxyisourate -> CO2 + H+ + Allantoin in the cytosol. rxn04133, no gene assigned.
- NH3 + Glyoxalate -> Iminoglycine + H2O in the cytosol. RXN-13329, no gene assigned.
- Succinylbenzoyl-CoA -> CoA + 1-4-Dihydroxy-2-naphthoate in the cytosol. O-Succinylbenzoyl-CoA 1,4-dihydroxy-2-naphthoate-lyase (EC 4.1.3.36), no gene assigned.
- 2 S + Dethiobiotin -> H+ + BIOT + H2S in the cytosol. biotin synthase, no gene assigned.
- 30 UDP-N-acetyl-D-galactosamine + H2O + 30 UDP-glucose -> 30 UDP + 30 H+ + 30 UMP + tcam in the cytosol. TECA4S, no gene assigned.
- ATP + H2CO3 + AIR -> ADP + Phosphate + H+ + 5'-Phosphoribosyl-4-carboxy-5-aminoimidazole in the cytosol. NCAIR synthetase and NCAIR mutase, no gene assigned.
- Nitrite + 2 H+ + 3 Ubiquinol-8 -> 2 H2O + NH3 + 3 Ubiquinone-8 in the cytosol. nitrite Reductase (Ubiquinole-8, periplasm), no gene assigned.
- 1,2-Diacyl-sn-glycerol dioctadecanoyl + UDP-glucose -> Monoglucosyl-1,2 distearoylglycerol + UDP in the cytosol. stearoyl-UDP-glucosyltransferase (monoglucosyl), no gene assigned.
- UDP-glucose + Monoglucosyl-1,2 distearoylglycerol -> UDP + Diglucosyl-1,2 distearoylglycerol in the cytosol. stearoyl-UDP-glucosyltransferase (diglucosyl), no gene assigned.
- Diglucosyl-1,2 distearoylglycerol + 24 CDPglycerol <-> Stearoyllipoteichoic acid (n=24), linked, unsubstituted + 24 CMP + 24 H+ in the cytosol. stearoyl-lipoteichoic acid synthesis (n=24), linked, unsubstituted (EC 2.7.8.12), encoded by WP_089983572.1.
- 24 UDP-N-acetylglucosamine + Stearoyllipoteichoic acid (n=24), linked, unsubstituted -> 24 UDP + Stearoyllipoteichoic acid (n=24), linked, N-acetyl-D-glucosamine in the cytosol. stearoyl-lipoteichoic acid synthesis (n=24), linked, N-acetylglucosamine substituted (EC 2.7.8.-), no gene assigned.
- 24 UDP-glucose + Stearoyllipoteichoic acid (n=24), linked, unsubstituted -> 24 UDP + Stearoyllipoteichoic acid (n=24), linked, glucose substituted in the cytosol. stearoyl-lipoteichoic acid synthesis (n=24), linked, glucose substituted (EC 2.4.1.52), no gene assigned.
- ATP + 1,2-Diacyl-sn-glycerol dioctadecanoyl -> ADP + 1,2-dioctadecanoyl-sn-glycerol 3-phosphate in the cytosol. diacylglycerol kinase (n-C18:0) (EC 2.7.1.107), no gene assigned.
- 1,2-dioctadecanoyl-sn-glycerol 3-phosphate + CTP -> CDP-1,2-dioctadecanoylglycerol + PPi + H+ in the cytosol. CDP-diacylglycerol synthetase (n-C18:0) (EC 2.7.7.41), encoded by WP_089983372.1.
- L-Serine + CDP-1,2-dioctadecanoylglycerol -> CMP + 2 H+ + phosphatidylserine dioctadecanoyl in the cytosol. Phosphatidylserine syntase (n-C18:0) (EC 2.7.8.8), no gene assigned.
- phosphatidylserine dioctadecanoyl + 2 H+ -> CO2 + phosphatidylethanolamine dioctadecanoyl in the cytosol. Phosphatidylserine decarboxylase (n-C18:0) (EC 4.1.1.65), no gene assigned.
- H2O + Adenosine 3-5-bisphosphate -> Phosphate + AMP in the cytosol. Adenosine 3',5'-bisphosphate 3'-phosphohydrolase (EC 3.1.3.7), no gene assigned.
- H2O + (2R)-2-azaniumyl-4-{[(2R)-2-azaniumyl-2-carboxylatoethyl]sulfanyl}butanoate -> L-Cysteine + L-Homoserine in the cytosol. CYSTATHIONASE-RXN, no gene assigned.
- Phosphate + Trehalose 6-phosphate -> 6-O-phosphonato-alpha-D-glucopyranose + beta-D-Glucose 1-phosphate in the cytosol. trehalose 6-phosphate:phosphate b-D-glucosyltransferase (EC 2.4.1.216), no gene assigned.
- NADP + 6-O-phosphonato-alpha-D-glucopyranose -> NADPH + H+ + 6-phospho-D-glucono-1-5-lactone in the cytosol. D-glucose-6-phosphate:NADP+ 1-oxidoreductase (EC 1.1.1.49), no gene assigned.
- Chlorophyll b + NADP -> 7(1)-Hydroxychlorophyll a + NADPH + O2 in the cytosol. RXN-7678, no gene assigned.
- H2CO3 + Holo-[carboxylase] + ATP -> Carboxybiotin-carboxyl-carrier protein + ADP + Phosphate + H+ in the cytosol. biotin-carboxyl-carrier-protein:carbon-dioxide ligase (ADP-forming) (EC 6.3.4.14), encoded by (WP_089982945.1 or WP_089982436.1) and WP_089983433.1 and WP_089982943.1.
- Acetyl-CoA + Carboxybiotin-carboxyl-carrier protein -> Malonyl-CoA + Holo-[carboxylase] in the cytosol. Acetyl-CoA:carbon-dioxide ligase (ADP-forming) (EC 6.4.1.2), encoded by (WP_242862780.1 or WP_089982421.1) and (WP_089982942.1 or WP_242862780.1 or WP_089982421.1).